Vitamin B6 metabolism - Colwellia sp. MT41
KEGG pathway com00750
Organism: Colwellia sp. MT41 (Prokaryotes > Bacteria > other Gammaproteobacteria > Colwellia)
Derived from the reference map by orthology, which does not show that the pathway is active here.
Class: Metabolism > Metabolism of cofactors and vitamins

Pyridoxal phosphate biosynthesis, erythrose-4P => pyridoxal-P (module M00124, complete in this genome):
(1) D-Erythrose 4-phosphate <=> 4-Phospho-D-erythronate. D-Erythrose 4-phosphate + NAD+ + H2O <=> 4-Phospho-D-erythronate + NADH + H+ (R01825, EC 1.2.1.72). Catalysed by D-erythrose 4-phosphate dehydrogenase: gapA (CMT41_13490).
(2) 4-Phospho-D-erythronate <=> 2-Oxo-3-hydroxy-4-phosphobutanoate. 4-Phospho-D-erythronate + NAD+ <=> 2-Oxo-3-hydroxy-4-phosphobutanoate + NADH + H+ (R04210, EC 1.1.1.290). Catalysed by erythronate-4-phosphate dehydrogenase: CMT41_13255.
(3) 2-Oxo-3-hydroxy-4-phosphobutanoate <=> O-Phospho-4-hydroxy-L-threonine. O-Phospho-4-hydroxy-L-threonine + 2-Oxoglutarate <=> 2-Oxo-3-hydroxy-4-phosphobutanoate + L-Glutamate (R05085, EC 2.6.1.52). Catalysed by phosphoserine aminotransferase: CMT41_09575.
(4) O-Phospho-4-hydroxy-L-threonine => 2-Amino-3-oxo-4-phosphonooxybutyrate. O-Phospho-4-hydroxy-L-threonine + NAD+ <=> 2-Amino-3-oxo-4-phosphonooxybutyrate + NADH + H+ (R05681, EC 1.1.1.262). Catalysed by 4-hydroxythreonine-4-phosphate dehydrogenase: CMT41_15815.
(5) 2-Amino-3-oxo-4-phosphonooxybutyrate => 3-Amino-2-oxopropyl phosphate. 2-Amino-3-oxo-4-phosphonooxybutyrate <=> 3-Amino-2-oxopropyl phosphate + CO2 (R07406, EC 1.1.1.262). Catalysed by 4-hydroxythreonine-4-phosphate dehydrogenase: CMT41_15815.
(6) 3-Amino-2-oxopropyl phosphate => Pyridoxine phosphate. 3-Amino-2-oxopropyl phosphate + 1-Deoxy-D-xylulose 5-phosphate <=> Pyridoxine phosphate + Orthophosphate + 2 H2O (R05838, EC 2.6.99.2). Catalysed by pyridoxine 5-phosphate synthase: CMT41_14050.
(7) Pyridoxine phosphate => Pyridoxal phosphate. Pyridoxine phosphate + Oxygen <=> Hydrogen peroxide + Pyridoxal phosphate (R00278, EC 1.4.3.5). Catalysed by pyridoxamine 5'-phosphate oxidase: CMT41_04055.

Further reactions:
O-Phospho-4-hydroxy-L-threonine => 4-Hydroxy-L-threonine. O-Phospho-4-hydroxy-L-threonine + H2O <=> 4-Hydroxy-L-threonine + Orthophosphate (R05086, EC 4.2.3.1). Catalysed by threonine synthase: CMT41_14750.
Pyridoxine <=> Pyridoxal. Pyridoxine + Oxygen <=> Pyridoxal + Hydrogen peroxide (R01711, EC 1.4.3.5). Catalysed by pyridoxamine 5'-phosphate oxidase: CMT41_04055.
Pyridoxamine phosphate => Pyridoxal phosphate. Pyridoxamine phosphate + H2O + Oxygen <=> Pyridoxal phosphate + Ammonia + Hydrogen peroxide (R00277, EC 1.4.3.5). Catalysed by pyridoxamine 5'-phosphate oxidase: CMT41_04055.
Pyridoxamine <=> Pyridoxal. Pyridoxamine + H2O + Oxygen <=> Pyridoxal + Ammonia + Hydrogen peroxide (R01710, EC 1.4.3.5). Catalysed by pyridoxamine 5'-phosphate oxidase: CMT41_04055.

Modules complete in this genome:
Pyridoxal phosphate biosynthesis, erythrose-4P => pyridoxal-P (M00124)
